Polyketide sugar unit biosynthesis - Agrococcus sp. Marseille-Q4369
KEGG pathway agro00523
Organism: Agrococcus sp. Marseille-Q4369 (Prokaryotes > Bacteria > Actinomycetota > Agrococcus)
Genes are placed on KEGG's reference pathway by orthology. The organism may not use every step.
Class: Metabolism > Metabolism of terpenoids and polyketides

dTDP-L-Rha biosynthesis, Glc-1P => dTDP-L-Rha (module M00793, complete in this genome)
Step 1: D-Glucose 1-phosphate => dTDP-glucose. dTTP + D-Glucose 1-phosphate <=> Diphosphate + dTDP-glucose (R02328, EC 2.7.7.24). Catalysed by glucose-1-phosphate thymidylyltransferase: rfbA (JSQ78_12295).
Step 2: dTDP-glucose => dTDP-4-oxo-6-deoxy-D-glucose. dTDP-glucose <=> dTDP-4-oxo-6-deoxy-D-glucose + H2O (R06513, EC 4.2.1.46). Catalysed by dTDP-glucose 4,6-dehydratase: rfbB (JSQ78_12410).
Step 3: dTDP-4-oxo-6-deoxy-D-glucose <=> dTDP-4-dehydro-beta-L-rhamnose (R06514, EC 5.1.3.13). Catalysed by dTDP-4-dehydrorhamnose 3,5-epimerase/reductase: JSQ78_12415.
Step 4: dTDP-4-dehydro-beta-L-rhamnose => dTDP-L-rhamnose. dTDP-L-rhamnose + NADP+ <=> dTDP-4-dehydro-beta-L-rhamnose + NADPH + H+ (R02777, EC 1.1.1.133). Catalysed by dTDP-4-dehydrorhamnose 3,5-epimerase/reductase: JSQ78_12415.

Modules complete in this genome
  dTDP-L-Rha biosynthesis, Glc-1P => dTDP-L-Rha (M00793)
